AGORA2 Cutibacterium acnes HL087PA2: Pentose and glucuronate interconversions
Organism: Cutibacterium acnes HL087PA2
17 reactions and 25 genes.

- D-Arabinonate <=> 2-Dehydro-3-deoxy-D-xylonate + Water in the cytosol. D-Arabinonate hydro-lyase, encoded by WP_002541696.1.
- L-arabinose <=> L-Ribulose in the cytosol. L-arabinose isomerase (EC 5.3.1.4), encoded by HMPREF9580_RS00910 or HMPREF9580_RS03005 or HMPREF9580_RS09075.
- hydrogenphosphate + GDP-L-galactose <=> D-galactopyranose 1-phosphate + GDP + proton in the cytosol. GDP-L-galactose phosphorylase, encoded by WP_002515701.1.
- L-Galactono-1,4-lactone + O2 <=> L-ascorbate + Hydrogen peroxide + proton in the cytosol. L-Galactono-1,4-lactone:oxygen 3-oxidoreductase, encoded by WP_002518713.1 or WP_002547745.1.
- gamma-D-Galactonolactone + Water <=> D-Galactonate + proton in the cytosol. D-Galactono-1,4-lactone hydroxyacylhydrolase, encoded by WP_002534223.1.
- ATP + D-Galacturonate <=> ADP + D-Galacturonate 1-phosphate in the cytosol. ATP:D-galacturonate 1-phosphotransferase, encoded by WP_032507657.1.
- D-glucuronate <=> D-Fructuronate in the cytosol. glucuronate isomerase (D-glucuronate) (EC 5.3.1.12), encoded by HMPREF9580_RS03160 or WP_002518533.1.
- D-Mannonate + Nicotinamide adenine dinucleotide <=> D-Fructuronate + proton + Nicotinamide adenine dinucleotide - reduced in the cytosol. Mannonate oxidoreductase (EC 1.1.1.57), encoded by HMPREF9580_RS03165.
- D-Galacturonate <=> D-Tagaturonate in the cytosol. glucuronate isomerase (D-galacturonate) (EC 5.3.1.12), encoded by HMPREF9580_RS03160 or WP_002518533.1.
- D-Mannonate => 2-Dehydro-3-deoxy-D-gluconate + Water in the cytosol. D-mannonate hydrolyase (EC 4.2.1.8), encoded by HMPREF9580_RS03170 or WP_002515832.1.
- L-Ribulose 5-phosphate <=> L-Xylulose 5-phosphate in the cytosol. L-ribulose-5-phosphate 3-epimerase (EC 5.1.3.22, 5.-.-.-), encoded by 765082.3.1445_38.peg.
- L-Ribulose 5-phosphate <=> D-xylulose 5-phosphate(2-) in the cytosol. L-ribulose-phosphate 4-epimerase (EC 5.1.3.4), encoded by WP_002515754.1 or HMPREF9580_RS03180 or HMPREF9580_RS05965 or WP_002515488.1.
- Undecaprenyl phosphate + UDP-D-galactose(2-) <=> alpha-D-Galactosyl-diphosphoundecaprenol + UMP in the cytosol. UDP galactose:undecaprenyl-phosphate galactose phosphotransferase, encoded by HMPREF9580_RS01360.
- UDPglucose <=> Water + UDP-4-dehydro-6-deoxy-D-glucose in the cytosol. UDP-glucose 4,6-hydro-lyase (UDP-4-dehydro-6-deoxy-D-glucose-forming), encoded by HMPREF9580_RS03170 or WP_002515832.1.
- Water + 2 Nicotinamide adenine dinucleotide + UDPglucose <=> 3 proton + 2 Nicotinamide adenine dinucleotide - reduced + UDP-D-glucuronate in the cytosol. UDPglucoseNAD+ oxidoreductase (EC 1.1.1.22), encoded by WP_002515177.1 or HMPREF9580_RS08500.
- UDP-D-glucuronate <=> UDPgalacturonate in the cytosol. UDPglucuronate 4-epimerase, encoded by WP_002513611.1.
- aldehydo-D-xylose <=> D-xylulose in the cytosol. xylose isomerase (EC 5.3.1.5), encoded by HMPREF9580_RS09325 or WP_002516362.1.

Genes: WP_002541696.1, HMPREF9580_RS00910, HMPREF9580_RS03005, HMPREF9580_RS09075, WP_002515701.1, WP_002518713.1, WP_002547745.1, WP_002534223.1, WP_032507657.1, HMPREF9580_RS03160, WP_002518533.1, HMPREF9580_RS03165, HMPREF9580_RS03170, WP_002515832.1, 765082.3.1445_38.peg, WP_002515754.1, HMPREF9580_RS03180, HMPREF9580_RS05965, WP_002515488.1, HMPREF9580_RS01360, WP_002515177.1, HMPREF9580_RS08500, WP_002513611.1, HMPREF9580_RS09325, WP_002516362.1